# Quorum sensing - Vibrio cholerae O1 El Tor MS6
KEGG pathway vcs02024
Organism: Vibrio cholerae O1 El Tor MS6 (Prokaryotes > Bacteria > other Gammaproteobacteria > Vibrio)
Derived from the reference map by orthology, which does not show that the pathway is active here.
Class: Cellular Processes > Cellular community - prokaryotes

Interactions and regulation (reference wiring, genes placed by orthology)
Key: -> activation, -| inhibition, => induced expression, =| repressed expression, --- binding, -+- dissociation, ..> indirect effect, -/- lost interaction, ... state change.
MS6_0381 [luxS] is linked to the complex of MS6_A0781 [luxQ] + MS6_A0782 [luxP] via AI-2
the complex of MS6_A0781 [luxQ] + MS6_A0782 [luxP] -> MS6_0815 [luxU] (phosphorylation)
MS6_0815 [luxU] -> MS6_0814 [luxO] (phosphorylation)
MS6_A0575 [cqsA] is linked to MS6_A0574 [cqsS] via CAI-1
MS6_A0574 [cqsS] -> MS6_0815 [luxU] (phosphorylation)
MS6_2367 [aphA] =| MS6_0405 [hapR]
MS6_A1132 [qseC] -> MS6_A1133 [qseB]; MS6_A0583 [kdpE] (phosphorylation)
MS6_A1133 [qseB] =| MS6_A0730 [fusK]; MS6_A0729 [fusR]
MS6_0381 [luxS] is linked to R-THMF (relation type not given)
MS6_A0730 [fusK] -> MS6_A0729 [fusR] (phosphorylation)
MS6_2335 [crp] => MS6_0233 [zur]

Genes
MS6_0381: autoinducer-2 production protein LuxS [K07173; EC 4.4.1.21]
MS6_A0782: autoinducer 2-binding periplasmic protein LuxP precursor [K10910]
MS6_A0781: autoinducer 2 sensor kinase/phosphatase LuxQ [K10909; EC 2.7.13.3, 3.1.3.-]
MS6_A0575: aminotransferase, class II [K10915; EC 2.3.-.-]
MS6_A0574: sensor histidine kinase CqsS [K10916; EC 2.7.13.3, 3.1.3.-]
MS6_0815: phosphorelay protein LuxU [K10911]
MS6_0814: regulatory protein LuxO [K10912]
MS6_0204: RNA-binding protein Hfq [K03666]
MS6_0405: quorum-sensing regulator of virulence HapR [K10913]
MS6_2367: transcriptional regulator, PadR family [K10917]
MS6_0964: anthranilate synthase, aminase component [K01657; EC 4.1.3.27]
MS6_0963: anthranilate synthase, amidotransferase component [K01658; EC 4.1.3.27]
MS6_0515: 2-keto-3-deoxy-D-arabino-heptulosonate-7-phosphate synthase I alpha [K01626; EC 2.5.1.54]
MS6_1292: 2-keto-3-deoxy-D-arabino-heptulosonate-7-phosphate synthase I alpha [K01626; EC 2.5.1.54]
MS6_A1066: 2-keto-3-deoxy-D-arabino-heptulosonate-7-phosphate synthase I alpha [K01626; EC 2.5.1.54]
MS6_A1132: signal transduction histidine kinase [K07645; EC 2.7.13.3]
MS6_A1133: DNA-binding response regulator [K07666]
MS6_A0583: DNA-binding response regulator KdpE [K07667]
MS6_A0730: sensor histidine protein kinase UhpB, glucose-6-phosphate specific [K20263; EC 2.7.13.3]
MS6_A0729: transcriptional regulatory protein UhpA [K20264]
MS6_1402: T1SS secreted agglutinin RTX [K20276]
MS6_1741: long-chain-fatty-acid--CoA ligase [K01897; EC 6.2.1.3]
MS6_2075: long-chain-fatty-acid--CoA ligase [K01897; EC 6.2.1.3]
MS6_2214: long-chain-fatty-acid--CoA ligase [K01897; EC 6.2.1.3]
MS6_2335: cyclic AMP receptor protein [K10914]
MS6_0233: zinc uptake regulation protein ZUR [K09823]
MS6_1044: GTP cyclohydrolase II [K01497; EC 3.5.4.25]
MS6_2016: 5-amino-6-(5-phosphoribosylamino)uracil reductase [K11752; EC 3.5.4.26, 1.1.1.193]
MS6_1181: outer membrane component of tripartite multidrug resistance system [K18139]
MS6_0882: oligopeptide ABC transporter, periplasmic oligopeptide-binding protein OppA [K15580]
MS6_0883: oligopeptide transport system permease protein OppB [K15581]
MS6_0884: oligopeptide transport system permease protein OppC [K15582]
MS6_0885: oligopeptide transport ATP-binding protein OppD [K15583]
MS6_A1009: ABC transporter, ATP-binding protein [K10823]
MS6_0886: oligopeptide transport ATP-binding protein OppF [K10823]
MS6_0042: dipeptide-binding ABC transporter, periplasmic substrate-binding component [K02035]
MS6_0438: (GlcNAc)2 ABC transporter, periplasmic substrate-binding protein [K02035]
MS6_A1127: oligopeptide ABC transporter, periplasmic oligopeptide-binding protein OppA [K02035]
MS6_0043: peptide ABC transporter, permease component [K02033]
MS6_0437: (GlcNAc)2 ABC transporter, permease component 1 [K02033]
MS6_A1128: ABC transporter, permease protein [K02033]
MS6_0044: dipeptide transport system permease protein DppC [K02034]
MS6_0436: (GlcNAc)2 ABC transporter, permease component 2 [K02034]
MS6_A1129: dipeptide transport system permease protein DppC [K02034]
MS6_0041: dipeptide transport ATP-binding protein DppD [K02031]
MS6_0435: (GlcNAc)2 ABC transporter, ATP-binding component 1 [K02031]
MS6_A1130: methyl coenzyme M reductase system component A2 [K02031]
MS6_0434: (GlcNAc)2 ABC transporter, ATP-binding component 2 [K02032]
MS6_0007: inner membrane protein translocase component YidC, long form [K03217]
MS6_2469: alkaline serine exoprotease A precursor [K14645; EC 3.4.21.-]
MS6_0179: preprotein translocase subunit SecE [K03073]
MS6_0458: preprotein translocase subunit SecG [K03075]
MS6_2298: Preprotein translocase secY subunit [K03076]
MS6_0554: preprotein translocase subunit YajC [K03210]
MS6_2126: protein export cytoplasm protein SecA ATPase RNA helicase [K03070; EC 7.4.2.8]
MS6_2478: signal recognition particle receptor protein FtsY [K03110]
MS6_2370: protein export cytoplasm chaperone protein [K03071]
MS6_0384: signal recognition particle subunit SRP54 [K03106; EC 3.6.5.4]
